Nostoc-punctiforme (paromita98/RECONSTRUCTION-OF-GENOME-SCALE-METABOLIC-MODEL), a genome-scale metabolic model of Nostoc punctiforme: subsystems with one or two reactions (part 3 of 5)

- 2-Dehydro-3-deoxy-D-galactonate 6-phosphate <-> Pyruvate + Glyceraldehyde3-phosphate in the cytosol. 2-dehydro-3-deoxy-D-galactonate-6-phosphate D-glyceraldehyde-3-phosphate-lyase (pyruvate-forming) (EC 4.1.2.55, 4.1.2.14), no gene assigned.
Subsystem: L-glucose degradation

- deoxyribose-5-phosphate <-> Acetaldehyde + Glyceraldehyde3-phosphate in the cytosol. 2-deoxy-D-ribose-5-phosphate acetaldehyde-lyase (D-glyceraldehyde-3-phosphate-forming) (EC 4.1.2.4), no gene assigned.
Subsystem: 2-deoxy-D-ribose degradation I

- ATP + D-Tagatose 6-phosphate -> H+ + ADP + D-Tagatose 1,6-biphosphate in the cytosol. ATP:D-tagatose-6-phosphate 1-phosphotransferase (EC 2.7.1.11), encoded by NC_010628_1_584305_583232.
- D-Tagatose 1,6-biphosphate <-> Glycerone-phosphate + Glyceraldehyde3-phosphate in the cytosol. D-tagatose 1,6-bisphosphate D-glyceraldehyde-3-phosphate-lyase (glycerone-phosphate-forming) (EC 4.1.2.40), no gene assigned.
Subsystem: galactitol degradation

- ATP + D-Tagatose 6-phosphate -> H+ + ADP + D-Tagatose 1,6-biphosphate in the cytosol. ATP:D-tagatose-6-phosphate 1-phosphotransferase (EC 2.7.1.11), encoded by NC_010628_1_584305_583232.
- D-Tagatose 1,6-biphosphate <-> Glycerone-phosphate + Glyceraldehyde3-phosphate in the cytosol. D-tagatose 1,6-bisphosphate D-glyceraldehyde-3-phosphate-lyase (glycerone-phosphate-forming) (EC 4.1.2.40), no gene assigned.
Subsystem: lactose and galactose degradation I

- D-Tagatose 1,6-biphosphate <-> Glycerone-phosphate + Glyceraldehyde3-phosphate in the cytosol. D-tagatose 1,6-bisphosphate D-glyceraldehyde-3-phosphate-lyase (glycerone-phosphate-forming) (EC 4.1.2.40), no gene assigned.
Subsystem: D-tagatose degradation

- H2O + Uridine <-> Uracil + D-Ribose in the cytosol. Uridine ribohydrolase (EC 3.2.2.3), encoded by NC_010628_1_169874_171532 or NC_010628_1_3687745_3689469 or NC_010628_1_676871_678649 or NC_010628_1_7302438_7304213 or NC_010628_1_7405533_7404022.
- H2O + Uridine <-> Uracil + beta-D-Ribofuranose in the cytosol. Uridine ribohydrolase (EC 3.2.2.3), encoded by NC_010628_1_169874_171532 or NC_010628_1_3687745_3689469 or NC_010628_1_676871_678649 or NC_010628_1_7302438_7304213 or NC_010628_1_7405533_7404022.
Subsystem: pyrimidine ribonucleosides salvage III

- ATP + Citrulline + L-Aspartate -> PPi + 2 H+ + AMP + L-Argininosuccinate in the cytosol. L-Citrulline:L-aspartate ligase (AMP-forming) (EC 6.3.4.5), encoded by NC_010628_1_6865381_6864197.
- L-Argininosuccinate <-> Fumarate + L-Arginine in the cytosol. 2-(Nomega-L-arginino)succinate arginine-lyase (fumarate-forming) (EC 4.3.2.1), encoded by NC_010628_1_7203029_7204396.
Subsystem: canavanine biosynthesis

- H+ + L-Histidine -> CO2 + Histamine in the cytosol. L-histidine carboxy-lyase (histamine-forming) (EC 4.1.1.22), encoded by NC_010628_1_1815445_1816422.
Subsystem: histamine biosynthesis

- L-Histidine -> NH3 + Urocanate in the cytosol. L-histidine ammonia-lyase (urocanate-forming) (EC 4.3.1.3), encoded by NC_010628_1_2512800_2511094.
Subsystem: L-histidine degradation I

- L-Histidine -> NH3 + Urocanate in the cytosol. L-histidine ammonia-lyase (urocanate-forming) (EC 4.3.1.3), encoded by NC_010628_1_2512800_2511094.
Subsystem: L-histidine degradation VI

- L-Histidine -> NH3 + Urocanate in the cytosol. L-histidine ammonia-lyase (urocanate-forming) (EC 4.3.1.3), encoded by NC_010628_1_2512800_2511094.
Subsystem: L-histidine degradation II

- L-Histidine -> NH3 + Urocanate in the cytosol. L-histidine ammonia-lyase (urocanate-forming) (EC 4.3.1.3), encoded by NC_010628_1_2512800_2511094.
- H2O + 5-10-Methenyltetrahydrofolate <-> H+ + 10-Formyltetrahydrofolate in the cytosol. 5,10-Methenyltetrahydrofolate 5-hydrolase(decyclizing) (EC 3.5.4.9), encoded by NC_010628_1_4753474_4754331.
Subsystem: L-histidine degradation III

- ATP + CoA + Butyrate -> PPi + H+ + AMP + Butyryl-CoA in the cytosol. Butanoate:CoA ligase (AMP-forming) (EC 6.2.1.3), encoded by NC_010628_1_2510864_2509407.
Subsystem: cannabinoid biosynthesis

- Acetate + Butyryl-CoA <-> Acetyl-CoA + Butyrate in the cytosol. Butanoyl-CoA:acetate CoA-transferase (EC 2.8.3.1, 2.8.3.8), encoded by NC_010628_1_6325786_6324740.
Subsystem: AC-BUT-COATRANS

- O2 + L-Inositol -> H2O + H+ + Glucuronate in the cytosol. myo-Inositol:oxygen oxidoreductase (EC 1.13.99.1), encoded by NC_010628_1_6590909_6590067.
- O2 + L-Inositol -> H2O + H+ + beta-D-Glucuronic acid in the cytosol. myo-Inositol:oxygen oxidoreductase (EC 1.13.99.1), encoded by NC_010628_1_6590909_6590067.
Subsystem: UDP-alpha-D-glucuronate biosynthesis (from myo-inositol)

- H2O + Nicotinamide -> NH3 + Niacin in the cytosol. Nicotinamide amidohydrolase (EC 3.5.1.19), encoded by NC_010628_1_1588152_1586698.
Subsystem: aldoxime degradation

- H2O + NAD + p-Hydroxybenzaldehyde <-> 2 H+ + NADH + 4-Hydroxybenzoate in the cytosol. 4-hydroxybenzaldehyde:NAD+ oxidoreductase (EC 1.2.1.28), encoded by NC_010628_1_1438448_1439881.
- H2O + NAD + 3-Hydroxybenzaldehyde <-> 2 H+ + NADH + 3-Hydroxybenzoate in the cytosol. 3-hydroxybenzaldehyde:NAD+ oxidoreductase (EC 1.2.1.28), encoded by NC_010628_1_1438448_1439881.
Subsystem: 4-hydroxybenzoate biosynthesis IV (plants)

- H+ + O2 + NADPH + 4-Hydroxybenzoate -> H2O + NADP + Protocatechuate in the cytosol. 4-hydroxybenzoate,NADPH:oxygen oxidoreductase (3-hydroxylating) (EC 1.14.13.2), encoded by NC_010628_1_3399157_3397883 or NC_010628_1_4712527_4713864 or NC_010628_1_4714394_4715731 or NC_010628_1_4839132_4837792 or NC_010628_1_5487268_5485949.
Subsystem: 4-chlorobenzoate degradation

- H+ + O2 + NADPH + 4-Hydroxybenzoate -> H2O + NADP + Protocatechuate in the cytosol. 4-hydroxybenzoate,NADPH:oxygen oxidoreductase (3-hydroxylating) (EC 1.14.13.2), encoded by NC_010628_1_3399157_3397883 or NC_010628_1_4712527_4713864 or NC_010628_1_4714394_4715731 or NC_010628_1_4839132_4837792 or NC_010628_1_5487268_5485949.
Subsystem: 4-methylphenol degradation to protocatechuate

- H+ + O2 + NADPH + 4-Hydroxybenzoate -> H2O + NADP + Protocatechuate in the cytosol. 4-hydroxybenzoate,NADPH:oxygen oxidoreductase (3-hydroxylating) (EC 1.14.13.2), encoded by NC_010628_1_3399157_3397883 or NC_010628_1_4712527_4713864 or NC_010628_1_4714394_4715731 or NC_010628_1_4839132_4837792 or NC_010628_1_5487268_5485949.
Subsystem: bisphenol A degradation

- Chorismate -> Pyruvate + 4-Hydroxybenzoate in the cytosol. chorismate pyruvate-lyase (4-hydroxybenzoate-forming) (EC 4.1.3.40), no gene assigned.
- H+ + O2 + NADPH + 4-Hydroxybenzoate -> H2O + NADP + Protocatechuate in the cytosol. 4-hydroxybenzoate,NADPH:oxygen oxidoreductase (3-hydroxylating) (EC 1.14.13.2), encoded by NC_010628_1_3399157_3397883 or NC_010628_1_4712527_4713864 or NC_010628_1_4714394_4715731 or NC_010628_1_4839132_4837792 or NC_010628_1_5487268_5485949.
Subsystem: polybrominated dihydroxylated diphenyl ethers biosynthesis

- Chorismate -> Pyruvate + 4-Hydroxybenzoate in the cytosol. chorismate pyruvate-lyase (4-hydroxybenzoate-forming) (EC 4.1.3.40), no gene assigned.
- H+ + O2 + NADPH + 4-Hydroxybenzoate -> H2O + NADP + Protocatechuate in the cytosol. 4-hydroxybenzoate,NADPH:oxygen oxidoreductase (3-hydroxylating) (EC 1.14.13.2), encoded by NC_010628_1_3399157_3397883 or NC_010628_1_4712527_4713864 or NC_010628_1_4714394_4715731 or NC_010628_1_4839132_4837792 or NC_010628_1_5487268_5485949.
Subsystem: spongiadioxin C biosynthesis

- ATP + CoA + 4-Hydroxybenzoate -> PPi + AMP + 4-Hydroxybenzoyl-CoA in the cytosol. 4-Hydroxybenzoate:CoA ligase (AMP-forming) (EC 6.2.1.27), encoded by NC_010628_1_2510870_2509419.
Subsystem: phenol degradation II (anaerobic)

- Chorismate -> Pyruvate + 4-Hydroxybenzoate in the cytosol. chorismate pyruvate-lyase (4-hydroxybenzoate-forming) (EC 4.1.3.40), no gene assigned.
Subsystem: 4-hydroxybenzoate biosynthesis II (bacteria)

- Chorismate -> Pyruvate + 4-Hydroxybenzoate in the cytosol. chorismate pyruvate-lyase (4-hydroxybenzoate-forming) (EC 4.1.3.40), no gene assigned.
Subsystem: ubiquinol-8 biosynthesis (eukaryotic)

- Chorismate -> Pyruvate + 4-Hydroxybenzoate in the cytosol. chorismate pyruvate-lyase (4-hydroxybenzoate-forming) (EC 4.1.3.40), no gene assigned.
Subsystem: phenolphthiocerol biosynthesis

- Chorismate -> Pyruvate + 4-Hydroxybenzoate in the cytosol. chorismate pyruvate-lyase (4-hydroxybenzoate-forming) (EC 4.1.3.40), no gene assigned.
Subsystem: p-HBAD biosynthesis

- Chorismate -> Pyruvate + 4-Hydroxybenzoate in the cytosol. chorismate pyruvate-lyase (4-hydroxybenzoate-forming) (EC 4.1.3.40), no gene assigned.
Subsystem: polybrominated phenols biosynthesis

- ATP + D-Mannose -> H+ + ADP + D-mannose-6-phosphate in the cytosol. ATP:D-mannose 6-phosphotransferase (EC 2.7.1.7), no gene assigned.
Subsystem: CMP-2-keto-3-deoxy-D-glycero-D-galacto-nononate biosynthesis

- H2O + NAD + Glycolaldehyde <-> 2 H+ + NADH + Glycolate in the cytosol. glycolaldehyde:NAD+ oxidoreductase (EC 1.2.1.21), encoded by NC_010628_1_1438427_1439863 or NC_010628_1_6551287_6552795.
- H2O + NAD + L-Lactaldehyde -> 2 H+ + NADH + L-Lactate in the cytosol. (S)-lactaldehyde:NAD+ oxidoreductase (EC 1.2.1.21), encoded by NC_010628_1_1438427_1439863 or NC_010628_1_6551287_6552795.
Subsystem: ethylene glycol degradation

- HMG-CoA -> Acetyl-CoA + Acetoacetate in the cytosol. (S)-3-hydroxy-3-methylglutaryl-CoA acetoacetate-lyase (acetyl-CoA-forming) (EC 4.1.3.4), no gene assigned.
- 3-Hydroxy-3-(4-methylpent-3-en-1-yl)glutaryl-CoA <-> Acetate + 7-Methyl-3-oxo-6-octenoyl-CoA in the cytosol. 3-hydroxy-3-(4-methylpent-3-en-1-yl)glutaryl-CoA acetate-lyase (7-methyl-3-oxooct-6-enoyl-CoA-forming) (EC 4.1.3.4), no gene assigned.
Subsystem: mevalonate degradation

- O2 + Phenylpyruvate -> CO2 + 2-Hydroxyphenylacetate in the cytosol. Phenylpyruvate:oxygen oxidoreductase (hydroxylating,decarboxylating) (EC 1.13.11.27), no gene assigned.
- O2 + p-hydroxyphenylpyruvate -> CO2 + Homogentisate in the cytosol. 4-Hydroxyphenylpyruvate:oxygen oxidoreductase (hydroxylating,decarboxylating) (EC 1.13.11.27), no gene assigned.
Subsystem: plastoquinol-9 biosynthesis I

- L-Tryptophan + Phenylpyruvate <-> Indolepyruvate + L-Phenylalanine in the cytosol. L-Tryptophan:phenylpyruvate aminotransferase (EC 2.6.1.28), no gene assigned.
- L-Phenylalanine + 4-methylthio 2-oxobutyrate <-> L-Methionine + Phenylpyruvate in the cytosol. methionine--phenylpyruvate transaminase (EC 2.6.1.28), no gene assigned.
Subsystem: terrequinone A biosynthesis

- UDPglucuronate <-> UDPgalacturonate in the cytosol. UDPglucuronate 4-epimerase (EC 5.1.3.6), encoded by NC_010628_1_1678177_1679175.
Subsystem: UDP-alpha-D-galacturonate biosynthesis I (from UDP-D-glucuronate)

- UDPglucuronate <-> UDPgalacturonate in the cytosol. UDPglucuronate 4-epimerase (EC 5.1.3.6), encoded by NC_010628_1_1678177_1679175.
Subsystem: L-ascorbate biosynthesis V (euglena, D-galacturonate pathway)

- Carbamoylphosphate + Ornithine -> Phosphate + H+ + Citrulline in the cytosol. Carbamoyl-phosphate:L-ornithine carbamoyltransferase (EC 2.1.3.3), encoded by NC_010628_1_5574946_5575869.
Subsystem: L-citrulline degradation

- Carbamoylphosphate + Ornithine -> Phosphate + H+ + Citrulline in the cytosol. Carbamoyl-phosphate:L-ornithine carbamoyltransferase (EC 2.1.3.3), encoded by NC_010628_1_5574946_5575869.
Subsystem: L-ornithine degradation II (Stickland reaction)

- Carbamoylphosphate + Ornithine -> Phosphate + H+ + Citrulline in the cytosol. Carbamoyl-phosphate:L-ornithine carbamoyltransferase (EC 2.1.3.3), encoded by NC_010628_1_5574946_5575869.
Subsystem: ARGDEGRAD-PWY2

- Phosphate + 5-Methylthioadenosine <-> Adenine + methylthioribose-1-phosphate in the cytosol. S-methyl-5'-thioadenosine:phosphate S-methyl-5-thio-alpha-D-ribosyl-transferase (EC 2.4.2.28), no gene assigned.
- Phosphate + 5'-Deoxyadenosine -> Adenine + 5-Deoxyribose-1-phosphate in the cytosol. 5-deoxyadenosine phosphorylase (EC 2.4.2.28), no gene assigned.
Subsystem: S-methyl-5'-thioadenosine degradation II

- ATP + CoA + Benzoate -> PPi + H+ + AMP + Benzoyl-CoA in the cytosol. Benzoate:CoA ligase (AMP-forming) (EC 6.2.1.25), encoded by NC_010628_1_2510870_2509419.
Subsystem: benzoate degradation II (aerobic and anaerobic)

- NAD + L-Threonine -> H+ + NADH + L-2-Amino-acetoacetate in the cytosol. L-Threonine:NAD+ oxidoreductase (EC 1.1.1.103), no gene assigned.
Subsystem: aminopropanol phosphate biosynthesis II

- UDP-L-arabinose <-> UDP-xylose in the cytosol. UDP-L-arabinose 4-epimerase (EC 5.1.3.5), encoded by NC_010628_1_280302_281279 or NC_010628_1_5201821_5200844 or NC_010628_1_6013209_6014180.
Subsystem: UDP-beta-L-arabinose biosynthesis I (from UDP-alpha-D-xylose)

- H2O + DPG -> Phosphate + 2 H+ + 3-Phosphoglycerate in the cytosol. 2,3-bisphospho-D-glycerate 2-phosphohydrolase (EC 5.4.2.11, 3.1.3.13), no gene assigned.
- 2-Phospho-D-glycerate <-> 3-Phosphoglycerate in the cytosol. 2-Phospho-D-glycerate 2,3-phosphomutase (EC 5.4.2.12), encoded by NC_010628_1_5442279_5440747.
Subsystem: Rapoport-Luebering glycolytic shunt

- ATP + D-Ribulose -> H+ + ADP + D-Ribulose5-phosphate in the cytosol. ATP:D-ribulose 5-phosphotransferase (EC 2.7.1.47), encoded by NC_010628_1_5868636_5867386.
Subsystem: L-arabinose degradation I

- ATP + D-Ribulose -> H+ + ADP + D-Ribulose5-phosphate in the cytosol. ATP:D-ribulose 5-phosphotransferase (EC 2.7.1.47), encoded by NC_010628_1_5868636_5867386.
Subsystem: D-arabinose degradation II

- UDP-galactose + Undecaprenylphosphate <-> UMP + alpha-D-Galactosyl-diphosphoundecaprenol in the cytosol. UDP galactose:undecaprenyl-phosphate galactose phosphotransferase (EC 2.7.8.6), no gene assigned.
Subsystem: succinoglycan biosynthesis

- UDP-galactose + Undecaprenylphosphate <-> UMP + alpha-D-Galactosyl-diphosphoundecaprenol in the cytosol. UDP galactose:undecaprenyl-phosphate galactose phosphotransferase (EC 2.7.8.6), no gene assigned.
Subsystem: Salmonella enterica serotype O:4 O antigen biosynthesis (group B1)

- UDP-galactose + Undecaprenylphosphate <-> UMP + alpha-D-Galactosyl-diphosphoundecaprenol in the cytosol. UDP galactose:undecaprenyl-phosphate galactose phosphotransferase (EC 2.7.8.6), no gene assigned.
Subsystem: Salmonella enterica serotype O:8 O antigen biosynthesis

- UDP-galactose + Undecaprenylphosphate <-> UMP + alpha-D-Galactosyl-diphosphoundecaprenol in the cytosol. UDP galactose:undecaprenyl-phosphate galactose phosphotransferase (EC 2.7.8.6), no gene assigned.
Subsystem: Salmonella enterica serotype O:9 O antigen biosynthesis

- UDP-galactose + Undecaprenylphosphate <-> UMP + alpha-D-Galactosyl-diphosphoundecaprenol in the cytosol. UDP galactose:undecaprenyl-phosphate galactose phosphotransferase (EC 2.7.8.6), no gene assigned.
Subsystem: Salmonella enterica serotype O:3,10 O antigen biosynthesis

- UDP-galactose + Undecaprenylphosphate <-> UMP + alpha-D-Galactosyl-diphosphoundecaprenol in the cytosol. UDP galactose:undecaprenyl-phosphate galactose phosphotransferase (EC 2.7.8.6), no gene assigned.
Subsystem: Salmonella enterica serotype O:9,46 O antigen biosynthesis

- UDP-galactose + Undecaprenylphosphate <-> UMP + alpha-D-Galactosyl-diphosphoundecaprenol in the cytosol. UDP galactose:undecaprenyl-phosphate galactose phosphotransferase (EC 2.7.8.6), no gene assigned.
Subsystem: Salmonella enterica serotype O:2 O antigen biosynthesis

- UDP-galactose + Undecaprenylphosphate <-> UMP + alpha-D-Galactosyl-diphosphoundecaprenol in the cytosol. UDP galactose:undecaprenyl-phosphate galactose phosphotransferase (EC 2.7.8.6), no gene assigned.
Subsystem: Salmonella enterica serotype O:9,46,27 O antigen biosynthesis

- UDP-galactose + Undecaprenylphosphate <-> UMP + alpha-D-Galactosyl-diphosphoundecaprenol in the cytosol. UDP galactose:undecaprenyl-phosphate galactose phosphotransferase (EC 2.7.8.6), no gene assigned.
Subsystem: Porphyromonas gingivalis O-LPS antigen biosynthesis

- ATP + 2-keto-3-deoxygluconate -> H+ + ADP + 2-Keto-3-deoxy-6-phosphogluconate in the cytosol. ATP:2-dehydro-3-deoxy-D-gluconate 6-phosphotransferase (EC 2.7.1.178, 2.7.1.45), no gene assigned.
- ATP + 2-keto-3-deoxygluconate -> H+ + ADP + 2-Dehydro-3-deoxy-D-galactonate 6-phosphate in the cytosol. ATP:2-dehydro-3-deoxy-D-gluconate 6-phosphotransferase (EC 2.7.1.178, 2.7.1.45), no gene assigned.
Subsystem: alginate degradation

- O2 + Arachidonate -> 15(S)-HPETE in the cytosol. Arachidonate:oxygen 15-oxidoreductase (EC 1.13.11.33), encoded by NC_010628_1_8104099_8105916.
- O2 + Linoleate -> 13(S)-HPODE in the cytosol. Linoleate:oxygen 13-oxidoreductase (EC 1.13.11.12), encoded by NC_010628_1_8104099_8105916.
Subsystem: protectin biosynthesis

- O2 + Arachidonate -> 12(S)-HPETE in the cytosol. arachidonate:oxygen 12-oxidoreductase (EC 1.13.11.31), no gene assigned.
Subsystem: maresin biosynthesis

- ATP + D-Lyxulose -> H+ + ADP + D-Xylulose5-phosphate in the cytosol. ATP:D-xylulose 5-phosphotransferase (EC 2.7.1.17), no gene assigned.
Subsystem: D-arabitol degradation

- NAD + Xylitol <-> H+ + NADH + D-Lyxulose in the cytosol. Xylitol:NAD+ 2-oxidoreductase (D-xylulose-forming) (EC 1.1.1.9), no gene assigned.
- ATP + D-Lyxulose -> H+ + ADP + D-Xylulose5-phosphate in the cytosol. ATP:D-xylulose 5-phosphotransferase (EC 2.7.1.17), no gene assigned.
Subsystem: xylitol degradation

- ATP + D-Lyxulose -> H+ + ADP + D-Xylulose5-phosphate in the cytosol. ATP:D-xylulose 5-phosphotransferase (EC 2.7.1.17), no gene assigned.
Subsystem: D-xylose degradation I

- H2O + 5-10-Methenyltetrahydrofolate <-> H+ + 10-Formyltetrahydrofolate in the cytosol. 5,10-Methenyltetrahydrofolate 5-hydrolase(decyclizing) (EC 3.5.4.9), encoded by NC_010628_1_4753474_4754331.
- 10-Formyltetrahydrofolate + GAR <-> H+ + Tetrahydrofolate + N-Formyl-GAR in the cytosol. 10-Formyltetrahydrofolate:5'-phosphoribosylglycinamide formyltransferase (EC 2.1.2.2), no gene assigned.
Subsystem: tetrahydrofolate salvage from 5,10-methenyltetrahydrofolate

- Isopentenyldiphosphate + DMAPP <-> PPi + H+ + Geranyldiphosphate in the cytosol. Dimethylallyl-diphosphate:isopentenyl-diphosphate (EC 2.5.1.1), encoded by NC_010628_1_4754448_4755485.
Subsystem: geranyl diphosphate biosynthesis

- Isopentenyldiphosphate + DMAPP <-> PPi + H+ + Geranyldiphosphate in the cytosol. Dimethylallyl-diphosphate:isopentenyl-diphosphate (EC 2.5.1.1), encoded by NC_010628_1_4754448_4755485.
- Isopentenyldiphosphate + Geranyldiphosphate -> PPi + H+ + Farnesyldiphosphate in the cytosol. Geranyl-diphosphate:isopentenyl-diphosphate geranyltrans-transferase (EC 2.5.1.10), no gene assigned.
Subsystem: trans, trans-farnesyl diphosphate biosynthesis

- Isopentenyldiphosphate + DMAPP <-> PPi + H+ + Geranyldiphosphate in the cytosol. Dimethylallyl-diphosphate:isopentenyl-diphosphate (EC 2.5.1.1), encoded by NC_010628_1_4754448_4755485.
Subsystem: (3S)-linalool biosynthesis

- Isopentenyldiphosphate + DMAPP <-> PPi + H+ + Geranyldiphosphate in the cytosol. Dimethylallyl-diphosphate:isopentenyl-diphosphate (EC 2.5.1.1), encoded by NC_010628_1_4754448_4755485.
Subsystem: linalool biosynthesis I

- Isopentenyldiphosphate + DMAPP <-> PPi + H+ + Geranyldiphosphate in the cytosol. Dimethylallyl-diphosphate:isopentenyl-diphosphate (EC 2.5.1.1), encoded by NC_010628_1_4754448_4755485.
Subsystem: ipsdienol biosynthesis

- Isopentenyldiphosphate + DMAPP <-> PPi + H+ + Geranyldiphosphate in the cytosol. Dimethylallyl-diphosphate:isopentenyl-diphosphate (EC 2.5.1.1), encoded by NC_010628_1_4754448_4755485.
Subsystem: viridicatumtoxin biosynthesis

- Isopentenyldiphosphate + DMAPP <-> PPi + H+ + Geranyldiphosphate in the cytosol. Dimethylallyl-diphosphate:isopentenyl-diphosphate (EC 2.5.1.1), encoded by NC_010628_1_4754448_4755485.
Subsystem: (3R)-linalool biosynthesis

- 2-Oxoglutarate + Taurine -> L-Glutamate + Sulfoacetaldehyde in the cytosol. Taurine:2-oxoglutarate aminotransferase (EC 2.6.1.55), no gene assigned.
Subsystem: taurine degradation III

- O2 + Pyridoxol -> H2O2 + Pyridoxal in the cytosol. Pyridoxine:oxygen oxidoreductase (deaminating) (EC 1.1.3.12), encoded by NC_010628_1_2493569_2492046 or NC_010628_1_6292735_6291233 or NC_010628_1_7762739_7763371.
Subsystem: vitamin B6 degradation

- Chorismate -> Prephenate in the cytosol. Chorismate pyruvatemutase (EC 5.4.99.5), no gene assigned.
Subsystem: bacilysin biosynthesis

- L-Glutamine + Chorismate <-> L-Glutamate + ADC in the cytosol. chorismate:L-glutamine aminotransferase (EC 2.6.1.85, 6.3.5.8), encoded by NC_010628_1_1638260_1638841 and (NC_010628_1_4685445_4683307 or NC_010628_1_6370798_6369305).
- ADC -> H+ + Pyruvate + ABEE in the cytosol. 4-amino-4-deoxychorismate pyruvate-lyase (EC 4.1.3.38), encoded by NC_010628_1_6045303_6046007.
Subsystem: 4-aminobenzoate biosynthesis

- L-Glutamine + Chorismate <-> L-Glutamate + ADC in the cytosol. chorismate:L-glutamine aminotransferase (EC 2.6.1.85, 6.3.5.8), encoded by NC_010628_1_1638260_1638841 and (NC_010628_1_4685445_4683307 or NC_010628_1_6370798_6369305).
Subsystem: chloramphenicol biosynthesis

- Chorismate <-> Isochorismate in the cytosol. Chorismate hydroxymutase (EC 5.4.4.2), no gene assigned.
Subsystem: 2,3-dihydroxybenzoate biosynthesis

- Chorismate <-> Isochorismate in the cytosol. Chorismate hydroxymutase (EC 5.4.4.2), no gene assigned.
- Isochorismate -> Pyruvate + SALC in the cytosol. isochorismate pyruvate-lyase (salicylate-forming) (EC 4.2.99.21), no gene assigned.
Subsystem: salicylate biosynthesis I

- Chorismate <-> Isochorismate in the cytosol. Chorismate hydroxymutase (EC 5.4.4.2), no gene assigned.
Subsystem: salicylate biosynthesis II

- NAD + Prephenate -> CO2 + NADH + p-hydroxyphenylpyruvate in the cytosol. Prephenate:NAD+ oxidoreductase(decarboxylating) (EC 1.3.1.12), no gene assigned.
Subsystem: 3-dimethylallyl-4-hydroxybenzoate biosynthesis

- H2O + NAD + D-Lactaldehyde -> 2 H+ + NADH + D-Lactate in the cytosol. (R)-Lactaldehyde:NAD+ 2-oxidoreductase (EC 1.2.1.47), encoded by NC_010628_1_1438448_1439881 or NC_010628_1_5750450_5749086.
- H2O + NAD + 4-Trimethylammoniobutanal <-> 2 H+ + NADH + gamma-butyrobetaine in the cytosol. 4-Trimethylammoniobutanal:NAD+ 1-oxidoreductase (EC 1.2.1.3, 1.1.1.70), encoded by NC_010628_1_1438448_1439881 or NC_010628_1_5750450_5749086 or NC_010628_1_6551287_6552795 or NC_010628_1_981508_982773.
Subsystem: L-carnitine biosynthesis

- ATP + GLCN -> H+ + ADP + 6-Phospho-D-gluconate in the cytosol. ATP:D-Gluconate 6-phosphotransferase (EC 2.7.1.12), no gene assigned.
Subsystem: D-gluconate degradation

- ATP + GLCN -> H+ + ADP + 6-Phospho-D-gluconate in the cytosol. ATP:D-Gluconate 6-phosphotransferase (EC 2.7.1.12), no gene assigned.
Subsystem: L-idonate degradation

- H+ + Benzoylformate -> CO2 + Benzaldehyde in the cytosol. benzoylformate carboxy-lyase (benzaldehyde-forming) (EC 4.1.1.7), no gene assigned.
- H+ + 4-Hydroxybenzoylformate -> CO2 + p-Hydroxybenzaldehyde in the cytosol. 4-Hydroxybenzoylformate carboxy-lyase (EC 4.1.1.7), no gene assigned.
Subsystem: indole-3-acetate degradation II

- Mandelonitrile <-> Benzaldehyde + HCN in the cytosol. Mandelonitrile benzaldehyde-lyase (cyanide-forming) (EC 4.1.2.10), encoded by NC_010628_1_690721_690335.
- Cyanohydrin <-> HCN + Ketone in the cytosol. Cyanohydrin ketone-lyase (EC 4.1.2.11), encoded by NC_010628_1_690721_690335.
Subsystem: amygdalin and prunasin degradation

- Mandelonitrile <-> Benzaldehyde + HCN in the cytosol. Mandelonitrile benzaldehyde-lyase (cyanide-forming) (EC 4.1.2.10), encoded by NC_010628_1_690721_690335.
- Cyanohydrin <-> HCN + Ketone in the cytosol. Cyanohydrin ketone-lyase (EC 4.1.2.11), encoded by NC_010628_1_690721_690335.
Subsystem: vicianin bioactivation

- H2O + NAD + HYXN <-> H+ + NADH + XAN in the cytosol. hypoxanthine:NAD+ oxidoreductase (EC 1.17.1.4, 1.1.1.204), encoded by NC_010628_1_2770866_2773025 or NC_010628_1_6226925_6229099.
- H2O + NAD + XAN <-> H+ + NADH + Urate in the cytosol. xanthine:NAD+ oxidoreductase (EC 1.17.1.4, 1.1.1.204), encoded by NC_010628_1_2770866_2773025 or NC_010628_1_6226925_6229099.
Subsystem: caffeine degradation III (bacteria, via demethylation)

- H2O + NAD + HYXN <-> H+ + NADH + XAN in the cytosol. hypoxanthine:NAD+ oxidoreductase (EC 1.17.1.4, 1.1.1.204), encoded by NC_010628_1_2770866_2773025 or NC_010628_1_6226925_6229099.
- H2O + NAD + XAN <-> H+ + NADH + Urate in the cytosol. xanthine:NAD+ oxidoreductase (EC 1.17.1.4, 1.1.1.204), encoded by NC_010628_1_2770866_2773025 or NC_010628_1_6226925_6229099.
Subsystem: theophylline degradation

- H2O + Phosphoenolpyruvate + D-Erythrose4-phosphate -> Phosphate + DAHP in the cytosol. Phosphoenolpyruvate:D-erythrose-4-phosphate C-(1-carboxyvinyl)transferase (phosphate hydrolysing, 2-carboxy-2-oxoethyl-forming) (EC 2.5.1.54, 4.1.2.15), encoded by NC_010628_1_1220392_1219367.
- DAHP -> Phosphate + 5-Dehydroquinate in the cytosol. 2-Dehydro-3-deoxy-D-arabino-heptonate 7-phosphate phosphate-lyase (cyclyzing) (EC 4.2.3.4, 4.6.1.3), encoded by NC_010628_1_7084889_7083858.
Subsystem: 3-dehydroquinate biosynthesis I

- CTP + Phosphocholine <-> PPi + CDPcholine in the cytosol. CTP:choline-phosphate cytidylyltransferase (EC 2.7.7.15), no gene assigned.
- CTP + 2-Trimethylaminoethylphosphonate <-> PPi + CMP-2-trimethylaminoethylphosphonate in the cytosol. CTP:choline-phosphate cytidylyltransferase (EC 2.7.7.15), no gene assigned.
Subsystem: type IV lipoteichoic acid biosynthesis (S. pneumoniae)

- CTP + Phosphocholine <-> PPi + CDPcholine in the cytosol. CTP:choline-phosphate cytidylyltransferase (EC 2.7.7.15), no gene assigned.
- CTP + 2-Trimethylaminoethylphosphonate <-> PPi + CMP-2-trimethylaminoethylphosphonate in the cytosol. CTP:choline-phosphate cytidylyltransferase (EC 2.7.7.15), no gene assigned.
Subsystem: cell-surface glycoconjugate-linked phosphocholine biosynthesis

- H+ + Oxalyl-CoA -> CO2 + Formyl-CoA in the cytosol. oxalyl-CoA carboxy-lyase (formyl-CoA-forming) (EC 4.1.1.8), no gene assigned.
Subsystem: oxalate degradation II

- HCN + H2S2O3 -> H+ + Sulfite + Thiocyanate in the cytosol. thiosulfate:cyanide sulfurtranserase (EC 2.8.1.1), no gene assigned.
Subsystem: thiosulfate disproportionation IV (rhodanese)

- S-Adenosyl-L-methionine + Caffeoyl-CoA <-> H+ + S-Adenosyl-homocysteine + Feruloyl-CoA in the cytosol. S-Adenosyl-L-methionine:caffeoyl-CoA 3-O-methyltransferase (EC 2.1.1.104), encoded by NC_010628_1_4522002_4521349 or NC_010628_1_4637870_4637223.
- S-Adenosyl-L-methionine + 5-Hydroxyferuloyl-CoA <-> 2 H+ + S-Adenosyl-homocysteine + Sinapoyl-CoA in the cytosol. S-adenosyl-L-methionine:caffeoyl-CoA 3-O-methyltransferase (EC 2.1.1.104), encoded by NC_010628_1_4522002_4521349 or NC_010628_1_4637870_4637223.
Subsystem: scopoletin biosynthesis

- H2O + NAD + 4-Guanidinobutanal <-> 2 H+ + NADH + 4-Guanidinobutanoate in the cytosol. 4-Guanidinobutanal:NAD+ 1-oxidoreductase (EC 1.2.1.54), encoded by NC_010628_1_1438406_1439881.
- H2O + 4-Guanidinobutanoate -> Urea + GABA in the cytosol. 4-Guanidinobutanoate amidinohydrolase (EC 3.5.3.7), no gene assigned.
Subsystem: L-arginine degradation VIII (arginine oxidase pathway)

- H2O + 4-Guanidinobutanoate -> Urea + GABA in the cytosol. 4-Guanidinobutanoate amidinohydrolase (EC 3.5.3.7), no gene assigned.
Subsystem: L-arginine degradation XI

- H2O + 4-Guanidinobutanoate -> Urea + GABA in the cytosol. 4-Guanidinobutanoate amidinohydrolase (EC 3.5.3.7), no gene assigned.
Subsystem: L-arginine degradation XII

- Isopentenyldiphosphate + Geranyldiphosphate -> PPi + H+ + Farnesyldiphosphate in the cytosol. Geranyl-diphosphate:isopentenyl-diphosphate geranyltrans-transferase (EC 2.5.1.10), no gene assigned.
- Farnesyldiphosphate + Isopentenyldiphosphate -> PPi + H+ + Geranylgeranyl diphosphate in the cytosol. trans,trans-Farnesyl-diphosphate:isopentenyl-diphosphate farnesyltranstransferase (EC 2.5.1.29), no gene assigned.
Subsystem: methyl phomopsenoate biosynthesis

- Farnesyldiphosphate + Isopentenyldiphosphate -> PPi + H+ + Geranylgeranyl diphosphate in the cytosol. trans,trans-Farnesyl-diphosphate:isopentenyl-diphosphate farnesyltranstransferase (EC 2.5.1.29), no gene assigned.
Subsystem: geranylgeranyl diphosphate biosynthesis

- Farnesyldiphosphate + Isopentenyldiphosphate -> PPi + H+ + Geranylgeranyl diphosphate in the cytosol. trans,trans-Farnesyl-diphosphate:isopentenyl-diphosphate farnesyltranstransferase (EC 2.5.1.29), no gene assigned.
Subsystem: fusicoccin A biosynthesis

- Farnesyldiphosphate + Isopentenyldiphosphate -> PPi + H+ + Geranylgeranyl diphosphate in the cytosol. trans,trans-Farnesyl-diphosphate:isopentenyl-diphosphate farnesyltranstransferase (EC 2.5.1.29), no gene assigned.
Subsystem: plaunotol biosynthesis

- Farnesyldiphosphate + Isopentenyldiphosphate -> PPi + H+ + Geranylgeranyl diphosphate in the cytosol. trans,trans-Farnesyl-diphosphate:isopentenyl-diphosphate farnesyltranstransferase (EC 2.5.1.29), no gene assigned.
Subsystem: paspaline biosynthesis

- Farnesyldiphosphate + Isopentenyldiphosphate -> PPi + H+ + Geranylgeranyl diphosphate in the cytosol. trans,trans-Farnesyl-diphosphate:isopentenyl-diphosphate farnesyltranstransferase (EC 2.5.1.29), no gene assigned.
Subsystem: brassicicene C biosynthesis

- Farnesyldiphosphate + Isopentenyldiphosphate -> PPi + H+ + Geranylgeranyl diphosphate in the cytosol. trans,trans-Farnesyl-diphosphate:isopentenyl-diphosphate farnesyltranstransferase (EC 2.5.1.29), no gene assigned.
Subsystem: ophiobolin F biosynthesis

- 3 H+ + 3 NADPH + Geranylgeranyl diphosphate -> 3 NADP + Phytyl diphosphate in the cytosol. geranylgeranyl reductase (EC 1.3.1.83), encoded by NC_010628_1_4687811_4688986.
Subsystem: phytyl diphosphate biosynthesis

- HMG-CoA <-> H2O + 3-Methylglutaconyl-CoA in the cytosol. (S)-3-Hydroxy-3-methylglutaryl-CoA hydro-lyase (trans-3-methylglutaconyl-CoA-forming) (EC 4.2.1.18), no gene assigned.
Subsystem: ferrichrome A biosynthesis

- H2O + Thiamin -> H+ + Toxopyrimidine + 4-Methyl-5--2-hydroxyethyl-thiazole in the cytosol. Thiamin hydrolase (EC 3.5.99.2), no gene assigned.
Subsystem: base-degraded thiamine salvage

- ATP + CoA + Ferulate -> PPi + H+ + AMP + Feruloyl-CoA in the cytosol. Ferulate:CoA ligase (AMP-forming) (EC 6.2.1.34), encoded by NC_010628_1_2510870_2509419.
Subsystem: ferulate degradation

- H+ + NADH + Cyclohexanone <-> NAD + Hexalin in the cytosol. cyclohexanol:NAD+ oxidoreductase (EC 1.1.1.90), no gene assigned.
- H2O + NADP + 6-Oxohexanoate <-> 2 H+ + NADPH + Adipate in the cytosol. 6-Oxohexanoate:NADP oxidoreductase (EC 1.2.1.63), encoded by NC_010628_1_1438451_1439875.
Subsystem: cyclohexanol degradation

- H+ + NADPH + 2-Oxopropanal -> NADP + L-Lactaldehyde in the cytosol. (S)-Lactaldehyde:NADP+ oxidoreductase (EC 1.1.1.283), no gene assigned.
Subsystem: methylglyoxal degradation II

- L-Fuculose1-phosphate <-> Glycerone-phosphate + L-Lactaldehyde in the cytosol. L-Fuculose-1-phosphate lactaldehyde-lyase (EC 4.1.2.17), encoded by NC_010628_1_739471_738686.
Subsystem: fucose degradation

- 2-Oxoglutarate + 5-Aminopentanoate <-> L-Glutamate + 5-Oxopentanoate in the cytosol. 5-Aminopentanoate:2-oxoglutarate aminotransferase (EC 2.6.1.48), encoded by NC_010628_1_2377417_2378664 or NC_010628_1_6144771_6143614.
- H2O + NAD + 5-Oxopentanoate <-> 2 H+ + NADH + Glutarate in the cytosol. glutarate-semialdehyde:NAD+ oxidoreductase (EC 1.2.1.20), encoded by NC_010628_1_1438421_1439863 or NC_010628_1_4071061_4069730 or NC_010628_1_5750450_5749086 or NC_010628_1_6551287_6552795.
Subsystem: L-lysine degradation III

- Farnesyldiphosphate -> PPi + H+ + (+)-delta-Cadinene in the cytosol. 2-trans,6-trans-Farnesyl-diphosphate diphosphate-lyase (cyclizing, (+)-delta-cadinene-forming) (EC 4.2.3.13, 4.6.1.11), encoded by NC_010628_1_300901_301911.
Subsystem: gossypol biosynthesis

- Farnesyldiphosphate -> PPi + H+ + (+)-delta-Cadinene in the cytosol. 2-trans,6-trans-Farnesyl-diphosphate diphosphate-lyase (cyclizing, (+)-delta-cadinene-forming) (EC 4.2.3.13, 4.6.1.11), encoded by NC_010628_1_300901_301911.
Subsystem: lacinilene C biosynthesis

- Glucose-1-phosphate + TTP <-> PPi + dTDPglucose in the cytosol. dTTP:alpha-D-glucose-1-phosphate thymidylyltransferase (EC 2.7.7.24), no gene assigned.
- dTDPglucose -> H2O + dTDP-4-oxo-6-deoxy-D-glucose in the cytosol. dTDPglucose 4,6-hydro-lyase (EC 4.2.1.46), encoded by NC_010628_1_5319991_5321019.
Subsystem: dTDP-D-forosamine biosynthesis

- Glucose-1-phosphate + TTP <-> PPi + dTDPglucose in the cytosol. dTTP:alpha-D-glucose-1-phosphate thymidylyltransferase (EC 2.7.7.24), no gene assigned.
- dTDPglucose -> H2O + dTDP-4-oxo-6-deoxy-D-glucose in the cytosol. dTDPglucose 4,6-hydro-lyase (EC 4.2.1.46), encoded by NC_010628_1_5319991_5321019.
Subsystem: dTDP-D-desosamine biosynthesis

- Glucose-1-phosphate + TTP <-> PPi + dTDPglucose in the cytosol. dTTP:alpha-D-glucose-1-phosphate thymidylyltransferase (EC 2.7.7.24), no gene assigned.
- dTDPglucose -> H2O + dTDP-4-oxo-6-deoxy-D-glucose in the cytosol. dTDPglucose 4,6-hydro-lyase (EC 4.2.1.46), encoded by NC_010628_1_5319991_5321019.
Subsystem: dTDP-3-acetamido-alpha-D-fucose biosynthesis

- Glucose-1-phosphate + TTP <-> PPi + dTDPglucose in the cytosol. dTTP:alpha-D-glucose-1-phosphate thymidylyltransferase (EC 2.7.7.24), no gene assigned.
- dTDPglucose -> H2O + dTDP-4-oxo-6-deoxy-D-glucose in the cytosol. dTDPglucose 4,6-hydro-lyase (EC 4.2.1.46), encoded by NC_010628_1_5319991_5321019.
Subsystem: dTDP-D-olivose, dTDP-D-oliose and dTDP-D-mycarose biosynthesis